Rubrobacter xylanophilus DSM 9941 (ModelSEED/ProjectNotebooks): Glycolysis / Gluconeogenesis
Organism: Rubrobacter xylanophilus DSM 9941
15 reactions and 23 genes.
The model file names no subsystems; reactions are grouped by the subsystem or pathway that their identifiers have in BiGG, VMH, KEGG or MetaCyc, so a group may be only a fragment of its pathway.

1. D-Glyceraldehyde-3-phosphate:NAD+ oxidoreductase(phosphorylating) (rxn00781), EC 1.2.1.12, 1.2.1.59
   Glyceraldehyde3-phosphate + Phosphate + NAD <-> 1,3-Bisphospho-D-glycerate + NADH  (cytosol)
   Genes: peg_1768

2. ATP:3-phospho-D-glycerate 1-phosphotransferase (rxn01100), EC 2.7.2.3
   H+ + ATP + 3-Phosphoglycerate <-> 1,3-Bisphospho-D-glycerate + ADP  (cytosol)
   Genes: peg_1767

3. Ethanol:NAD+ oxidoreductase (rxn00543), EC 1.1.1.1, 1.1.1.71
   Ethanol + NAD <-> H+ + Acetaldehyde + NADH  (cytosol)
   Genes: peg_2089 or peg_53

4. Acetaldehyde:NAD+ oxidoreductase (rxn00506), EC 1.2.1.3, 1.2.1.5
   Acetaldehyde + H2O + NAD -> 2 H+ + Acetate + NADH  (cytosol)
   Genes: peg_687

5. Acetate:CoA ligase (AMP-forming) (rxn00175), EC 6.2.1.1
   H+ + ATP + Acetate + CoA <-> PPi + AMP + Acetyl-CoA  (cytosol)
   Genes: peg_1561 or peg_783 or peg_2200 or peg_1555

6. acetyl-CoA:enzyme N6-(dihydrolipoyl)lysine S-acetyltransferase (rxn01871), EC 2.3.1.12
   Acetyl-CoA + Dihydrolipoamide <-> S-Acetyldihydrolipoamide + CoA  (cytosol)
   Genes: peg_2031 or peg_2113 or peg_2179 or peg_323

7. 2-(alpha-Hydroxyethyl)thiamine diphosphate:lipoamide (rxn02342), EC 1.2.4.1
   2-Hydroxyethyl-ThPP + Lipoamide <-> TPP + S-Acetyldihydrolipoamide  (cytosol)
   Genes: peg_2033 and peg_2032

8. pyruvate:thiamin diphosphate acetaldehydetransferase (rxn00011), EC 1.2.4.1, 2.2.1.6, 4.1.1.1
   H+ + Pyruvate + TPP -> 2-Hydroxyethyl-ThPP + CO2  (cytosol)
   Genes: peg_2033 or peg_2032 or peg_2733

9. D-Glyceraldehyde-3-phosphate ketol-isomerase (rxn00747), EC 5.3.1.1
   Glyceraldehyde3-phosphate <-> Glycerone-phosphate  (cytosol)
   Genes: peg_1766

10. ATP:pyruvate O2-phosphotransferase (rxn00148), EC 2.7.1.40
   Pyruvate + ATP <-> Phosphoenolpyruvate + ADP  (cytosol)
   Genes: peg_835

11. 2-Phospho-D-glycerate hydro-lyase (rxn00459), EC 4.2.1.11
   2-Phospho-D-glycerate <-> Phosphoenolpyruvate + H2O  (cytosol)
   Genes: peg_834

12. alpha-D-Glucose 6-phosphate ketol-isomerase (rxn01977), EC 5.1.3.15, 5.3.1.9
   D-glucose-6-phosphate <-> beta-D-Glucose 6-phosphate  (cytosol)
   Genes: peg_2335

13. beta-D-Glucose 6-phosphate ketol-isomerase (rxn02380), EC 5.3.1.9
   beta-D-Glucose 6-phosphate <-> D-fructose-6-phosphate  (cytosol)
   Genes: peg_2335

14. 2-Phospho-D-glycerate 2,3-phosphomutase (rxn01106), EC 5.4.2.1, 5.4.2.11, 5.4.2.12
   2-Phospho-D-glycerate <-> 3-Phosphoglycerate  (cytosol)
   Genes: peg_1143 or peg_2586

15. ATP:oxaloacetate carboxy-lyase (transphosphorylating) (rxn00247), EC 4.1.1.49
   H+ + ATP + Oxaloacetate -> Phosphoenolpyruvate + ADP + CO2  (cytosol)
   Genes: peg_614

Genes: peg_1768, peg_2031, peg_2113, peg_2179, peg_323, peg_2089, peg_53, peg_687, peg_1766, peg_835, peg_1561, peg_783, peg_2200, peg_1555, peg_2033, peg_2032, peg_2335, peg_834, peg_2733, peg_1767, peg_1143, peg_2586, peg_614